One subsystem of EMBL GEMs Mycoplasma conjunctivae HRC 581T, a genome-scale metabolic model of Mycoplasma conjunctivae HRC 581T: 54 reactions and 13 genes.
The model file names no subsystems; reactions are grouped by the subsystem or pathway that their identifiers have in BiGG, VMH, KEGG or MetaCyc, so a group may be only a fragment of its pathway.

- 3'-AMP [extracellular space] + H+ [extracellular space] <=> H+ [cytosol] + 3'-AMP [cytosol]. 3  AMP transport inout via proton symport, no gene assigned.
- 3'-cmp [extracellular space] + H+ [extracellular space] <=> H+ [cytosol] + 3'-cmp [cytosol]. 3  CMP transport in via proton symport, no gene assigned.
- 3'-GMP [extracellular space] + H+ [extracellular space] <=> H+ [cytosol] + 3'-GMP [cytosol]. Guanosine 3  phsophate transport inout via proton symport, no gene assigned.
- 3'-UMP [extracellular space] + H+ [extracellular space] <=> H+ [cytosol] + 3'-UMP [cytosol]. 3  UMP transport in via proton symport, no gene assigned.
- 4-Aminobenzoate [extracellular space] <=> 4-Aminobenzoate [cytosol]. 4 aminobenzoate extracellular to cytosol, no gene assigned.
- AMP [extracellular space] + H+ [extracellular space] <=> AMP [cytosol] + H+ [cytosol]. AMP transport inout via proton symport, no gene assigned.
- L-Asparagine [extracellular space] + H+ [extracellular space] <=> L-Asparagine [cytosol] + H+ [cytosol]. L asparagine reversible transport via proton symport, no gene assigned.
- L-Aspartate [extracellular space] + H+ [extracellular space] <=> L-Aspartate [cytosol] + H+ [cytosol]. L aspartate reversible transport via proton symport, no gene assigned.
- ATP [cytosol] + Calcium [cytosol] + H2O [cytosol] => ADP [cytosol] + H+ [cytosol] + Phosphate [cytosol] + Calcium [extracellular space]. Calcium efflux  via ABC system (EC 3.6.3, 3.6.3.8), encoded by WP_012751721.1.
- H+ [cytosol] + 2 Chloride [extracellular space] <=> 2 Chloride [cytosol] + H+ [extracellular space]. Chloride transport via proton antiport (2:1) (periplasm), no gene assigned.
- CMP [extracellular space] + H+ [extracellular space] <=> CMP [cytosol] + H+ [cytosol]. CMP transport inout via proton symport, no gene assigned.
- Coenzyme A [extracellular space] <=> Coenzyme A [cytosol]. COAt, no gene assigned.
- Cys-Gly [extracellular space] + H+ [extracellular space] => Cys-Gly [cytosol] + H+ [cytosol]. Cys Gly transport in via symport, no gene assigned.
- D-Alanine [extracellular space] + H+ [extracellular space] <=> D-Alanine [cytosol] + H+ [cytosol]. D-alanine transport via proton symport, no gene assigned.
- Dodecanoate (n-C12:0) [periplasm] + H+ [periplasm] => Dodecanoate (n-C12:0) [cytosol] + H+ [cytosol]. Dodecanoate transport via proton symport, no gene assigned.
- ATP [cytosol] + H2O [cytosol] + Fe2+ [extracellular space] => ADP [cytosol] + Fe2+ [cytosol] + H+ [cytosol] + Phosphate [cytosol]. Iron (II) transport via ABC system, encoded by WP_012751845.1.
- Fe3+ [extracellular space] => Fe3+ [cytosol]. Ferric iron uptake, plasma membrane, no gene assigned.
- H+ [extracellular space] + Folate [extracellular space] <=> H+ [cytosol] + Folate [cytosol]. Folate transport via proton simport, no gene assigned.
- Phosphoenolpyruvate [cytosol] + D-Fructose [extracellular space] => D-Fructose 1-phosphate [cytosol] + Pyruvate [cytosol]. D-fructose transport via PEP:Pyr PTS, encoded by WP_012751725.1.
- 2 Phosphate [cytosol] + D-Glucose 1-phosphate [extracellular space] => D-Glucose 1-phosphate [cytosol] + 2 Phosphate [extracellular space]. Glucose 1 phosphate transport via phosphate antiport, no gene assigned.
- Phosphoenolpyruvate [cytosol] + Galactitol [extracellular space] => Galactitol 1-phosphate [cytosol] + Pyruvate [cytosol]. Galactitol transport via PEP:Pyr PTS, no gene assigned.
- ATP [cytosol] + H2O [cytosol] + L-Glutamine [extracellular space] => ADP [cytosol] + L-Glutamine [cytosol] + H+ [cytosol] + Phosphate [cytosol]. L-glutamine transport via ABC system (EC 3.6.3.21), no gene assigned.
- Glycerol 3-phosphate [extracellular space] + H+ [extracellular space] => Glycerol 3-phosphate [cytosol] + H+ [cytosol]. Glycerol 3 phosphate transport in via proton symport, no gene assigned.
- Glycerol [extracellular space] => Glycerol [cytosol]. Glycerol transport via uniport (facilitated diffusion), encoded by WP_083771827.1.
- H2 [cytosol] <=> H2 [extracellular space]. Hydrogen transport, no gene assigned.
- H+ [periplasm] + Hexadecanoate (n-C16:0) [periplasm] => H+ [cytosol] + Hexadecanoate (n-C16:0) [cytosol]. Hexadecanoate transport via proton symport, no gene assigned.
- H+ [extracellular space] + L-Histidine [extracellular space] <=> H+ [cytosol] + L-Histidine [cytosol]. L histidine reversible transport via proton symport, no gene assigned.
- H+ [extracellular space] + L-Isoleucine [extracellular space] <=> H+ [cytosol] + L-Isoleucine [cytosol]. L isoleucine reversible transport via proton symport, no gene assigned.
- H+ [extracellular space] + L-Leucine [extracellular space] <=> H+ [cytosol] + L-Leucine [cytosol]. L leucine reversible transport via proton symport, no gene assigned.
- L-Lactate [cytosol] + Sodium [cytosol] + 2 H+ [extracellular space] + L-Malate [extracellular space] => 2 H+ [cytosol] + L-Malate [cytosol] + L-Lactate [extracellular space] + Sodium [extracellular space]. Malate HNa lactate antiporter, no gene assigned.
- H+ [extracellular space] + D-Mannose 1-phosphate [extracellular space] <=> H+ [cytosol] + D-Mannose 1-phosphate [cytosol]. MAN1P transport inout via proton symport, no gene assigned.
- H+ [extracellular space] + D-Mannose 6-phosphate [extracellular space] <=> H+ [cytosol] + D-Mannose 6-phosphate [cytosol]. MAN6P transport inout via proton symport, no gene assigned.
- Phosphoenolpyruvate [cytosol] + D-Mannose [extracellular space] => D-Mannose 6-phosphate [cytosol] + Pyruvate [cytosol]. D-mannose transport via PEP:Pyr PTS, encoded by WP_012751725.1 or (WP_012751402.1 and WP_012751604.1 and WP_012751725.1).
- Magnesium [extracellular space] => Magnesium [cytosol]. Magnesium transport in/out via permease (no H+), encoded by WP_012751502.1.
- Phosphoenolpyruvate [cytosol] + D-Mannitol [extracellular space] => D-Mannitol 1-phosphate [cytosol] + Pyruvate [cytosol]. Mannitol transport via PEP:Pyr PTS, encoded by (WP_012751827.1 and WP_012751829.1) or (WP_012751402.1 and WP_012751604.1 and WP_012751829.1).
- H+ [extracellular space] + Mn2+ [extracellular space] => H+ [cytosol] + Mn2+ [cytosol]. Manganese transport in via proton symport, no gene assigned.
- 4 H+ [cytosol] + Sodium [cytosol] + Nicotinamide adenine dinucleotide - reduced [cytosol] + Ubiquinone-8 [cytosol] => Nicotinamide adenine dinucleotide [cytosol] + Ubiquinol-8 [cytosol] + 3 H+ [periplasm] + Sodium [periplasm]. NADH: quinone oxidoreductas, NQR-type, no gene assigned.
- H+ [periplasm] + Octadecanoate (n-C18:0) [periplasm] => H+ [cytosol] + Octadecanoate (n-C18:0) [cytosol]. Octadecanoate transport via proton symport, no gene assigned.
- H+ [periplasm] + Octadecenoate (n-C18:1) [periplasm] => H+ [cytosol] + Octadecenoate (n-C18:1) [cytosol]. Octadecenoate transport via proton symport, no gene assigned.
- H+ [extracellular space] + L-Phenylalanine [extracellular space] <=> H+ [cytosol] + L-Phenylalanine [cytosol]. L phenylalanine reversible transport via proton symport, no gene assigned.
- H+ [extracellular space] + Riboflavin [extracellular space] => H+ [cytosol] + Riboflavin [cytosol]. Riboflavin transport in via proton symport, no gene assigned.
- H+ [extracellular space] + Sulfate [extracellular space] => H+ [cytosol] + Sulfate [cytosol]. Sulfate transport in via proton symport, no gene assigned.
- Sulfur [extracellular space] <=> Sulfur [cytosol]. Sulfur diffusion, spontaneous (no gene).
- H+ [extracellular space] + Thymine [extracellular space] <=> H+ [cytosol] + Thymine [cytosol]. Thymine transport inout via proton symport, no gene assigned.
- H+ [extracellular space] + L-Threonine [extracellular space] <=> H+ [cytosol] + L-Threonine [cytosol]. L threonine reversible transport via proton symport, no gene assigned.
- H+ [extracellular space] + L-Tryptophan [extracellular space] <=> H+ [cytosol] + L-Tryptophan [cytosol]. L tryptophan reversible transport via proton symport, no gene assigned.
- H+ [periplasm] + Tetradecanoate (n-C14:0) [periplasm] => H+ [cytosol] + Tetradecanoate (n-C14:0) [cytosol]. Tetradecanoate transport via proton symport, no gene assigned.
- H+ [extracellular space] + L-Tyrosine [extracellular space] <=> H+ [cytosol] + L-Tyrosine [cytosol]. L tyrosine reversible transport via proton symport, no gene assigned.
- H+ [extracellular space] + UMP [extracellular space] <=> H+ [cytosol] + UMP [cytosol]. UMP transport in via proton symport, no gene assigned.
- H+ [extracellular space] + L-Valine [extracellular space] <=> H+ [cytosol] + L-Valine [cytosol]. L valine reversible transport via proton symport, no gene assigned.
- ATP [cytosol] + H2O [cytosol] + Co2+ [extracellular space] => ADP [cytosol] + Co2+ [cytosol] + H+ [cytosol] + Phosphate [cytosol]. Cobalt transport via ABC system, encoded by WP_012751666.1 and WP_012751667.1 and WP_012751668.1.
- Co2+ [cytosol] <=> Co2+ [extracellular space]. Cobalt (Co+2) transport via diffusion (extracellular to cytoplasm), no gene assigned.
- ATP [cytosol] + H2O [cytosol] + Cu2+ [extracellular space] => ADP [cytosol] + Cu2+ [cytosol] + H+ [cytosol] + Phosphate [cytosol]. Copper transport via ABC system (EC 3.6.3.4), no gene assigned.
- ATP [cytosol] + Cu2+ [cytosol] + H2O [cytosol] => ADP [cytosol] + H+ [cytosol] + Phosphate [cytosol] + Cu2+ [extracellular space]. Copper export via ATPase (EC 3.6.3.4), encoded by WP_012751905.1.

Subsystem: Transport